One subsystem of Rhodopseudomonas_palustris_CGA009 (jacksoncomes/CGA009_PHA_Modeling), a genome-scale metabolic model of Rhodopseudomonas palustris CGA009: 28 reactions and 31 genes.

1. L-HomoserineNADP+ oxidoreductase, EC 1.1.1.3
   L-Homoserine + NADP ⇌ L-Aspartate4-semialdehyde + H + NADPH  (cytosol)
   Genes: RPA2504

2. L-Aspartate-4-semialdehydeNADP+ oxidoreductase (phosphorylating), EC 1.2.1.11
   4-Phospho-L-aspartate + H + NADPH ⇌ L-Aspartate4-semialdehyde + NADP + Orthophosphate  (cytosol)
   Genes: RPA0230

3. L-2,4-diaminobutyrate:2-oxoglutarate 4-aminotransferase, EC 2.6.1.76
   L-Aspartate4-semialdehyde + L-Glutamate ⇌ L-2,4-Diaminobutyrate + 2-Oxoglutarate  (cytosol)
   Genes: RPA2323

4. 3-Phosphoserine2-oxoglutarate aminotransferase, EC 2.6.1.52
   2-Oxoglutarate + O-Phospho-L-serine ⇌ 3-Phosphonooxypyruvate + L-Glutamate  (cytosol)
   Genes: RPA4309

5. Glycine:2-oxoglutarate aminotransferase, EC 2.6.1.44
   L-Glutamate + Glyoxylate → 2-Oxoglutarate + Glycine  (cytosol)
   Genes: RPA0789

6. glycinelipoylprotein oxidoreductase (decarboxylating and, EC 1.4.4.2
   Glycine + Lipoylprotein → S-Aminomethyldihydrolipoylprotein + CO2  (cytosol)
   Genes: RPA3850

7. S-aminomethyldihydrolipoylprotein(6S)-tetrahydrofolate, EC 2.1.2.10
   S-Aminomethyldihydrolipoylprotein + H + Tetrahydrofolate → Dihydrolipolprotein + 5,10-Methylenetetrahydrofolate + NH3  (cytosol)
   Genes: RPA3848 and RPA3849

8. 5,10-Methylenetetrahydrofolateglycine hydroxymethyltransferase, EC 2.1.2.1
   Glycine + H2O + 5,10-Methylenetetrahydrofolate ⇌ L-Serine + Tetrahydrofolate  (cytosol)
   Genes: (RPA2724) or (RPA2796)

9. CDP-diacylglycerol:L-serine 3-phosphatidyltransferase, EC 2.7.8.8
   CDP-diacylglycerol (Dark Aerobic) + 100 L-Serine → 100 CMP + 100 H + Phosphatidylserine  (cytosol)
   Genes: RPA2007

10. CDP-diacylglycerol:L-serine 3-phosphatidyltransferase, EC 2.7.8.8
   CDP-diacylglycerol (Light Anaerobic) + 100 L-Serine → 100 CMP + 100 H + Phosphatidylserine  (cytosol)
   Genes: RPA2007

11. L-Serine hydro-lyase (adding homocysteine), EC 4.2.1.22
   L-Homocysteine + L-Serine ⇌ L-Cystathionine + H2O  (cytosol)
   Genes: RPA2356

12. L-Cystathionine Lysteine-lyase (deaminating), EC 4.4.1.1
   L-Cystathionine + H2O → 2-Oxobutanoate + L-Cysteine + NH3  (cytosol)
   Genes: (RPA0371) or (RPA2357)

13. dihydrolipoylproteinNAD+ oxidoreductase, EC 1.8.1.4
   Dihydrolipolprotein + NAD ⇌ H + Lipoylprotein + NADH  (cytosol)
   Genes: (RPA0185) or (RPA2863)

14. Succinyl-CoAglycine C-succinyl-transferase(decarboxylating), EC 2.3.1.37
   Glycine + H + Succinyl-CoA → 5-Aminolevulinate + CO2 + CoA  (cytosol)
   Genes: (RPA0854) or (RPA1554)

15. Succinyl-CoA:glycine C-succinyl-transferase(decarboxylating), EC 2.3.1.29
   Acetyl-CoA + Glycine → L-2-Amino-3-oxobutanoicacid + CoA  (cytosol)
   Genes: (RPA0854) or (RPA1554)

16. L-2-amino-3-oxobutanoate decarboxylation (spontaneous)
   L-2-Amino-3-oxobutanoicacid + H → Aminoacetone + CO2  (cytosol)

17. 3-Phospho-D-glycerateNAD+ 2-oxidoreductase, EC 1.1.1.95
   3-Phospho-D-glycerate + NAD ⇌ 3-Phosphonooxypyruvate + H + NADH  (cytosol)
   Genes: (RPA1744) or (RPA2975) or (RPA4308)

18. L-2,4-diaminobutanoate carboxy-lyase, EC 4.1.1.86
   L-2,4-Diaminobutyrate + H → 1,3-Propanediamine + CO2  (cytosol)
   Genes: RPA4452

19. Spermidine:putrescine 4-aminobutyltransferase (propane-1,3-diamine-forming), EC 2.5.1.44
   Putrescine + Spermidine ⇌ 1,3-Propanediamine + Homospermidine  (cytosol)
   Genes: RPA0865

20. ATPL-aspartate 4-phosphotransferase, EC 2.7.2.4
   L-Aspartate + ATP ⇌ 4-Phospho-L-aspartate + ADP  (cytosol)
   Genes: RPA0604

21. L-O-Phosphoserine phosphohydrolase, EC 3.1.3.3
   H2O + O-Phospho-L-serine → Orthophosphate + L-Serine  (cytosol)
   Genes: RPA2029

22. ATPL-homoserine O-phosphotransferase, EC 2.7.1.39
   ATP + L-Homoserine ⇌ ADP + H + O-Phospho-L-homoserine  (cytosol)
   Genes: RPA4270

23. O-Phospho-L-homoserine phospho-lyase (adding water), EC 4.2.3.1
   H2O + O-Phospho-L-homoserine → Orthophosphate + L-Threonine  (cytosol)
   Genes: RPA0839

24. L-threonine ammonia-lyase, EC 4.3.1.19
   L-Threonine → 2-Oxobutanoate + NH3  (cytosol)
   Genes: RPA3967

25. D-GlycerateNADP+ 2-oxidoreductase, EC 1.1.1.81
   D-Glycerate + NADP ⇌ H + Hydroxypyruvate + NADPH  (cytosol)
   Genes: RPA1797

26. choline dehydrogenase, EC 1.1.99.1
   Choline + NAD ⇌ Betainealdehyde + H + NADH  (cytosol)
   Genes: RPA2619

27. p-Cumic alcoholNADP+ oxidoreductase, EC 1.2.1.8
   Betainealdehyde + H2O + NADP → Betaine + 2 H + NADPH  (cytosol)
   Genes: RPA0112

28. p-cumic alcoholNAD+ oxidoreductase, EC 1.2.1.8
   Betainealdehyde + H2O + NAD → Betaine + 2 H + NADH  (cytosol)
   Genes: RPA0112

Subsystem: Glycine, serine and threonine metabolism